One subsystem of EMBL GEMs Pirellula staleyi DSM 6068, a genome-scale metabolic model of Pirellula staleyi DSM 6068: 25 reactions and 19 genes.
The model file names no subsystems; reactions are grouped by the subsystem or pathway that their identifiers have in BiGG, VMH, KEGG or MetaCyc, so a group may be only a fragment of its pathway.

- Cadmium [periplasm] → Cadmium [cytosol]. Cadmium (+2) transport in via permease (no H+), no gene assigned.
- H+ [cytosol] + 2 Chloride [periplasm] → 2 Chloride [cytosol] + H+ [periplasm]. Chloride transport out via proton antiport (2:1) (periplasm), no gene assigned.
- ATP [cytosol] + Cu2+ [cytosol] + H2O [cytosol] → ADP [cytosol] + H+ [cytosol] + Phosphate [cytosol] + Cu2+ [periplasm]. Copper (Cu+2) ABC transporter (periplasm) (EC 3.6.3.4), encoded by WP_012912451.1.
- ATP [cytosol] + H2O [cytosol] + Fe2+ [periplasm] → ADP [cytosol] + Fe2+ [cytosol] + H+ [cytosol] + Phosphate [cytosol]. Iron (II) transport via ABC system (periplasm), encoded by WP_012909731.1 or WP_012910836.1.
- Fe2+ [periplasm] + H+ [periplasm] → Fe2+ [cytosol] + H+ [cytosol]. Iron (II) transport in via proton symport (periplasm), encoded by WP_012912693.1.
- ATP [cytosol] + H2O [cytosol] + Fe-enterobactin [periplasm] → ADP [cytosol] + Fe-enterobactin [cytosol] + H+ [cytosol] + Phosphate [cytosol]. Fe-enterobactin transport via ABC system (periplasm) (EC 3.6.3.34), no gene assigned.
- 2 Fe-enterobactin + Reduced FMN → 2 Enterochelin + 2 Fe2+ + FMN + 2 H+ in the cytosol. Fe-enterobactin reduction (Fe(III)-unloading), no gene assigned.
- Enterochelin [periplasm] + H+ [periplasm] → H+ [cytosol] + Enterochelin [extracellular space]. Enterochelin transport (secretion periplasm), no gene assigned.
- ATP [cytosol] + H2O [cytosol] + Magnesium [periplasm] → ADP [cytosol] + H+ [cytosol] + Magnesium [cytosol] + Phosphate [cytosol]. Magnesium (Mg+2) ABC transporter (ubtake, periplasm) (EC 3.6.3.2), encoded by WP_012911968.1.
- ATP [cytosol] + H2O [cytosol] + Molybdate [periplasm] → ADP [cytosol] + H+ [cytosol] + Molybdate [cytosol] + Phosphate [cytosol]. Molybdate transport via ABC system (periplasm) (EC 3.6.3.29), encoded by WP_012909560.1 and WP_012909562.1 and WP_012909563.1 and WP_081441387.1.
- Sodium [cytosol] + 2 H+ [periplasm] → 2 H+ [cytosol] + Sodium [periplasm]. Sodium proton antiporter (H:NA is 2) (periplasm), encoded by WP_012912988.1.
- Sodium [cytosol] + H+ [periplasm] → H+ [cytosol] + Sodium [periplasm]. Sodium transport out via proton antiport (cytoplasm to periplasm), encoded by WP_012911053.1 or WP_012912289.1.
- Ammonium [periplasm] ⇌ Ammonium [cytosol]. Ammonia reversible transport (periplasm), encoded by WP_012913047.1 (can also be spontaneous).
- Nickel [cytosol] + H+ [periplasm] → H+ [cytosol] + Nickel [periplasm]. Nickle (Ni+2) transport out via proton antiport (periplasm), no gene assigned.
- ATP [cytosol] + H2O [cytosol] + Salmochelin-S4-Fe-III [periplasm] → ADP [cytosol] + H+ [cytosol] + Phosphate [cytosol] + Salmochelin-S4-Fe-III [cytosol]. Salmochelin S4 Fe III transport via ABC system periplasm, no gene assigned.
- Flavin adenine dinucleotide reduced + 2 Salmochelin-S4-Fe-III → Flavin adenine dinucleotide oxidized + 2 Fe2+ + 2 H+ + 2 Salmochelin-S4 in the cytosol. Salmochelin S4 Fe III reduction Fe III unloading, no gene assigned.
- H+ [periplasm] + Salmochelin-S4 [periplasm] → H+ [cytosol] + Salmochelin-S4 [extracellular space]. Salmochelin S4 transport secretion periplasm, no gene assigned.
- ATP [cytosol] + H2O [cytosol] + Sulfate [periplasm] → ADP [cytosol] + H+ [cytosol] + Phosphate [cytosol] + Sulfate [cytosol]. Sulfate transport via ABC system (periplasm) (EC 3.6.3.25), encoded by WP_012909560.1 and WP_012909562.1 and WP_012909563.1 and WP_081441387.1.
- ATP [cytosol] + H2O [cytosol] + Thiosulfate [periplasm] → ADP [cytosol] + H+ [cytosol] + Phosphate [cytosol] + Thiosulfate [cytosol]. Thiosulfate transport via ABC system (periplasm) (EC 3.6.3.25), encoded by WP_012909560.1 and WP_012909562.1 and WP_012909563.1 and WP_081441387.1.
- ATP [cytosol] + Co2+ [cytosol] + H2O [cytosol] → ADP [cytosol] + H+ [cytosol] + Phosphate [cytosol] + Co2+ [periplasm]. Cobalt (Co+2) ABC transporter (periplasm), encoded by WP_012910155.1.
- Co2+ [periplasm] → Co2+ [cytosol]. Cobalt transport in via permease (no H+), no gene assigned.
- ATP [cytosol] + H2O [cytosol] + Potassium [periplasm] → ADP [cytosol] + H+ [cytosol] + Potassium [cytosol] + Phosphate [cytosol]. Potassium ABC transporter (periplasm) (EC 3.6.3.12), encoded by WP_012913007.1 and WP_012913008.1 and WP_012913009.1.
- Potassium [cytosol] + H+ [periplasm] → H+ [cytosol] + Potassium [periplasm]. Potassium transport out via proton antiport (periplasm), encoded by WP_012909775.1.
- ATP [cytosol] + H2O [cytosol] + Zinc [cytosol] → ADP [cytosol] + H+ [cytosol] + Phosphate [cytosol] + Zinc [periplasm]. Zinc (Zn+2) ABC transporter, efflux (periplasm) (EC 3.6.3.5), encoded by WP_012912927.1.
- Zinc [periplasm] → Zinc [cytosol]. Zinc transport in via permease (no H+), no gene assigned.

Genes: WP_012910155.1, WP_012912451.1, WP_012909731.1, WP_012910836.1, WP_012912693.1, WP_012913007.1, WP_012913008.1, WP_012913009.1, WP_012909775.1, WP_012911968.1, WP_012909560.1, WP_012909562.1, WP_012909563.1, WP_081441387.1, WP_012912988.1, WP_012911053.1, WP_012912289.1, WP_012913047.1, WP_012912927.1

Subsystem: Inorganic Ion Transport and Metabolism